AGORA2 Comamonas aquatica CJG: Purine catabolism
Organism: Comamonas aquatica CJG
6 reactions and 8 genes.

- 5-amino-1-(5-phospho-D-ribosyl)imidazole-4-carboxylate + H+ -> 5-amino-1-(5-phospho-D-ribosyl)imidazole + CO2 in the cytosol. 5aizc decarboxylase (EC 4.1.1.21), encoded by (MA05_RS02090 and MA05_RS02095) or MA05_RS02090 or MA05_RS02095. MetaNetX MNXR81638.
- Adenosine + H2O + H+ -> Inosine + Ammonium in the cytosol. Adenosine Deaminase (EC 3.5.4.4), encoded by MA05_RS13860. Rhea 24411; KEGG R01560; MetaNetX MNXR95432.
- Guanine + H2O + H+ -> Ammonium + Xanthine in the cytosol. Guanine Deaminase (EC 3.5.4.3), encoded by MA05_RS13845. Rhea 14668; KEGG R01676; MetaNetX MNXR100464.
- 5-Phospho-alpha-D-ribose 1-diphosphate + Xanthine -> Diphosphate + Xanthosine 5-phosphate in the cytosol. xanthine phosphoribosyltransferase (EC 2.4.2.22, 2.4.2.8), encoded by MA05_RS13090. KEGG R02142; MetaNetX MNXR105243.
- H2O + NAD+ + Xanthine -> H+ + NADH + Urate in the cytosol. Xanthine:NAD+ Oxidoreductase (EC 1.17.1.4), encoded by MA05_RS13905 and MA05_RS13910 and MA05_RS13905. MetaNetX MNXR5348.
- H2O + IMP -> Inosine + phosphate in the cytosol. 5-Nucleotidase (IMP) (EC 3.1.3.5, 3.1.3.99), encoded by MA05_RS04005. Rhea 27721; KEGG R01126; MetaNetX MNXR102030.